Sulfur cycle - Ktedonosporobacter rubrisoli
KEGG pathway kbs01320
Organism: Ktedonosporobacter rubrisoli (Prokaryotes > Bacteria > Chloroflexota > Ktedonosporobacter)
Derived from the reference map by orthology, which does not show that the pathway is active here.
Class: Pathway map

Sulfur is one of the six most common chemical elements CHNOPS that constitute living organisms. This map shows a biogeochemical cycle of sulfur compounds and how different microorganisms are responsible for chemical transformations under different environments including atmospheric, hydrospheric and lithospheric environments. Details of chemical reactions and responsible enzymes are shown in map00920 for Sulfur metabolism. Here chemical transformations are represented by KEGG modules, including sulfur reduction from elemental sulfur to hydrogen sulfide by sulfur-reducing bacteria and archaea, sulfide oxidation from hydrogen sulfide to elemental sulfur by sulfur-oxidizing phototrophs, sulfur oxidataion from thiosulfate to sulfate by sulfur-oxidizing chemotrophs, dissimilatory sulfate reduction by sulfate-reducing bacteria and archaea, and assimilatory sulfate reduction by both prokaryotes and eukaryotes excluding animals.

Assimilatory sulfate reduction, sulfate => H2S (module M00176, partly present)
(1) Sulfate => Adenylyl sulfate. ATP + Sulfate <=> Diphosphate + Adenylyl sulfate (R00529, EC 2.7.7.4). Catalysed by sulfate adenylyltransferase: sat (EPA93_37985).
(2) Adenylyl sulfate => 3'-Phosphoadenylyl sulfate. ATP + Adenylyl sulfate <=> ADP + 3'-Phosphoadenylyl sulfate (R00509, EC 2.7.1.25). Catalysed by adenylylsulfate kinase: cysC (EPA93_19555), EPA93_19870, cysC (EPA93_37980).
(3) 3'-Phosphoadenylyl sulfate => Sulfite. Reaction R02021. No gene is listed for this step.
(4) Sulfite => Hydrogen sulfide. Hydrogen sulfide + 6 Oxidized ferredoxin + 3 H2O <=> Sulfite + 6 Reduced ferredoxin + 6 H+ (R00859, EC 1.8.7.1). Catalysed by sulfite reductase (ferredoxin): EPA93_38675.

Further reactions
  Hydrogen sulfide => L-Cysteine. O-Acetyl-L-serine + Hydrogen sulfide <=> L-Cysteine + Acetate (R00897, EC 2.5.1.47). Catalysed by cysteine synthase: EPA93_27465, cysK (EPA93_30505).

Other genes on the map
  EPA93_29990: DoxX family membrane protein [K16937; EC 1.8.5.2]

Modules complete in this genome
  Cysteine biosynthesis, serine => cysteine (M00021)
